Monomethyl branched chain fatty acid synthesis in an organism or community that the file does not name
Subsystem of combined_model (LewisLabUCSD/celegans_reconciliation), a genome-scale metabolic model of an organism or community that the file does not name. It holds 3 reactions and 6 genes.

- 11 H+ + 8 NADPH + 4 Malonyl-CoA + Isovaleryl-CoA -> 3 H2O + 4 CO2 + 8 NADP+ + 5 CoA + Fatty acid (C13:iso) in the cytosol. branched-chain fatty acid synthase, encoded by fasn-1.
- 3 H+ + 2 NADPH + Malonyl-CoA + Fatty acid (C13:iso) -> H2O + CO2 + 2 NADP+ + CoA + Fatty acid (C15:iso) in the cytosol. long chain fatty acid elongation (C13:iso to C15:iso), encoded by elo-5 and let-767 and hpo-8 and art-1.
- 3 H+ + 2 NADPH + Malonyl-CoA + Fatty acid (C15:iso) -> H2O + CO2 + 2 NADP+ + CoA + Fatty acid (C17:iso) in the cytosol. long chain fatty acid elongation (C15:iso to C17:iso), encoded by (elo-5 or elo-6) and let-767 and hpo-8 and art-1.

Genes: fasn-1, elo-5, let-767, hpo-8, art-1, elo-6